D-Glutamine and D-glutamate metabolism in Borrelia hermsii (strain DAH)
Subsystem of Path2Models BMID000000140647, a genome-scale metabolic model of Borrelia hermsii (strain DAH). It holds 4 reactions and 6 genes.
The model assigns no subsystems; reactions are grouped by the KEGG pathway of their KEGG reaction, so a group may be only a fragment of its pathway. Arrows are two-way because the pipeline did not curate directions.

1. UDP-N-acetylmuramoyl-L-alanine:D-glutamate ligase(ADP-forming), EC 6.3.2.9
   H(+) + ADP + phosphate + UDP-N-acetylmuramoyl-L-alanyl-D-glutamate(4-) <-> UDP-N-acetylmuramoyl-L-alaninate(3-) + ATP + D-glutamate  (intracellular)
   Genes: BH0585 or MetaCyc_GJES_584_MONOMER

2. glutamate racemase, EC 5.1.1.3
   L-glutamate <-> D-glutamate  (intracellular)
   Genes: BH0100 or MetaCyc_GJES_96_MONOMER

3. UDP-N-acetylmuramate:L-alanine ligase (ADP-forming), EC 6.3.2.8
   H(+) + UDP-N-acetylmuramoyl-L-alaninate(3-) + ADP + phosphate <-> ATP + L-alanine zwitterion + UDP-N-acetyl-alpha-D-muramate  (intracellular)
   Genes: BH0817 or MetaCyc_GJES_826_MONOMER

4. L-Glutamine amidohydrolase, EC 1.4.1.13, 1.4.7.1, 3.5.1.2, 3.5.1.38, 4.3.3.6, 6.3.5.4, 6.3.5.5
   H2O + L-glutamine zwitterion <-> NH4(+) + L-glutamate  (intracellular)

Genes: BH0817, MetaCyc_GJES_826_MONOMER, BH0585, MetaCyc_GJES_584_MONOMER, BH0100, MetaCyc_GJES_96_MONOMER